blankName (saracardoso/Metabolic_Models): Protein assembly
Organism: Homo sapiens
24 reactions and 13 genes.

1. MAR05151
   1827 ATP + 13 glycyl-tRNA(gly) + 1828 H2O + 63 L-alanyl-tRNA(ala) + 27 L-arginyl-tRNA(arg) + 17 L-asparaginyl-tRNA(asn) + 36 L-aspartyl-tRNA(asp) + 35 L-cysteinyl-tRNA(cys) + 20 L-glutaminyl-tRNA(gln) + 62 L-glutamyl-tRNA(glu) + 16 L-histidyl-tRNA(his) + 9 L-isoleucyl-tRNA(ile) + 64 L-leucyl-tRNA(leu) + 60 L-lysyl-tRNA(lys) + 7 L-methionyl-tRNA(met) + 35 L-phenylalanyl-tRNA(phe) + 24 L-prolyl-tRNA(pro) + 28 L-seryl-tRNA(ser) + 29 L-threonyl-tRNA(thr) + 2 L-tryptophanyl-tRNA(trp) + 19 L-tyrosyl-tRNA(tyr) + 43 L-valyl-tRNA(val) => 1827 ADP + albumin + 2425 H+ + 1827 Pi + 63 tRNA(ala) + 27 tRNA(arg) + 17 tRNA(asn) + 36 tRNA(asp) + 35 tRNA(cys) + 20 tRNA(gln) + 62 tRNA(glu) + 13 tRNA(gly) + 16 tRNA(his) + 9 tRNA(ile) + 64 tRNA(leu) + 60 tRNA(lys) + 7 tRNA(met) + 35 tRNA(phe) + 24 tRNA(pro) + 28 tRNA(ser) + 29 tRNA(thr) + 2 tRNA(trp) + 19 tRNA(tyr) + 43 tRNA(val)  (cytosol)
   Genes: ALB Closed in the default model.

2. MAR05152
   1269 ATP + 16 glycyl-tRNA(gly) + 1270 H2O + 34 L-alanyl-tRNA(ala) + 16 L-arginyl-tRNA(arg) + 19 L-asparaginyl-tRNA(asn) + 25 L-aspartyl-tRNA(asp) + 3 L-cysteinyl-tRNA(cys) + 17 L-glutaminyl-tRNA(gln) + 29 L-glutamyl-tRNA(glu) + 9 L-histidyl-tRNA(his) + 20 L-isoleucyl-tRNA(ile) + 59 L-leucyl-tRNA(leu) + 26 L-lysyl-tRNA(lys) + 14 L-methionyl-tRNA(met) + 25 L-phenylalanyl-tRNA(phe) + 16 L-prolyl-tRNA(pro) + 30 L-seryl-tRNA(ser) + 29 L-threonyl-tRNA(thr) + 3 L-tryptophanyl-tRNA(trp) + 9 L-tyrosyl-tRNA(tyr) + 24 L-valyl-tRNA(val) => 1269 ADP + antichymotrypsin + 1680 H+ + 1269 Pi + 34 tRNA(ala) + 16 tRNA(arg) + 19 tRNA(asn) + 25 tRNA(asp) + 3 tRNA(cys) + 17 tRNA(gln) + 29 tRNA(glu) + 16 tRNA(gly) + 9 tRNA(his) + 20 tRNA(ile) + 59 tRNA(leu) + 26 tRNA(lys) + 14 tRNA(met) + 25 tRNA(phe) + 16 tRNA(pro) + 30 tRNA(ser) + 29 tRNA(thr) + 3 tRNA(trp) + 9 tRNA(tyr) + 24 tRNA(val)  (cytosol)
   Genes: SERPINA3 Closed in the default model.

3. MAR05153
   1254 ATP + 24 glycyl-tRNA(gly) + 1255 H2O + 26 L-alanyl-tRNA(ala) + 7 L-arginyl-tRNA(arg) + 19 L-asparaginyl-tRNA(asn) + 24 L-aspartyl-tRNA(asp) + 3 L-cysteinyl-tRNA(cys) + 18 L-glutaminyl-tRNA(gln) + 32 L-glutamyl-tRNA(glu) + 13 L-histidyl-tRNA(his) + 20 L-isoleucyl-tRNA(ile) + 51 L-leucyl-tRNA(leu) + 34 L-lysyl-tRNA(lys) + 10 L-methionyl-tRNA(met) + 27 L-phenylalanyl-tRNA(phe) + 19 L-prolyl-tRNA(pro) + 25 L-seryl-tRNA(ser) + 30 L-threonyl-tRNA(thr) + 3 L-tryptophanyl-tRNA(trp) + 6 L-tyrosyl-tRNA(tyr) + 27 L-valyl-tRNA(val) => 1254 ADP + antitrypsin + 1657 H+ + 1254 Pi + 26 tRNA(ala) + 7 tRNA(arg) + 19 tRNA(asn) + 24 tRNA(asp) + 3 tRNA(cys) + 18 tRNA(gln) + 32 tRNA(glu) + 24 tRNA(gly) + 13 tRNA(his) + 20 tRNA(ile) + 51 tRNA(leu) + 34 tRNA(lys) + 10 tRNA(met) + 27 tRNA(phe) + 19 tRNA(pro) + 25 tRNA(ser) + 30 tRNA(thr) + 3 tRNA(trp) + 6 tRNA(tyr) + 27 tRNA(val)  (cytosol)
   Genes: SERPINA1 Closed in the default model.

4. MAR05154
   13683 ATP + 207 glycyl-tRNA(gly) + 13684 H2O + 275 L-alanyl-tRNA(ala) + 150 L-arginyl-tRNA(arg) + 247 L-asparaginyl-tRNA(asn) + 233 L-aspartyl-tRNA(asp) + 25 L-cysteinyl-tRNA(cys) + 230 L-glutaminyl-tRNA(gln) + 298 L-glutamyl-tRNA(glu) + 115 L-histidyl-tRNA(his) + 285 L-isoleucyl-tRNA(ile) + 533 L-leucyl-tRNA(leu) + 357 L-lysyl-tRNA(lys) + 79 L-methionyl-tRNA(met) + 224 L-phenylalanyl-tRNA(phe) + 171 L-prolyl-tRNA(pro) + 392 L-seryl-tRNA(ser) + 300 L-threonyl-tRNA(thr) + 37 L-tryptophanyl-tRNA(trp) + 151 L-tyrosyl-tRNA(tyr) + 252 L-valyl-tRNA(val) => 13683 ADP + apoB100 + 18220 H+ + 13683 Pi + 275 tRNA(ala) + 150 tRNA(arg) + 247 tRNA(asn) + 233 tRNA(asp) + 25 tRNA(cys) + 230 tRNA(gln) + 298 tRNA(glu) + 207 tRNA(gly) + 115 tRNA(his) + 285 tRNA(ile) + 533 tRNA(leu) + 357 tRNA(lys) + 79 tRNA(met) + 224 tRNA(phe) + 171 tRNA(pro) + 392 tRNA(ser) + 300 tRNA(thr) + 37 tRNA(trp) + 151 tRNA(tyr) + 252 tRNA(val)  (cytosol)
   Genes: APOB Closed in the default model.

5. MAR05155
   372 ATP + 6 glycyl-tRNA(gly) + 373 H2O + 11 L-alanyl-tRNA(ala) + 9 L-arginyl-tRNA(arg) + L-asparaginyl-tRNA(asn) + 8 L-aspartyl-tRNA(asp) + 2 L-cysteinyl-tRNA(cys) + 7 L-glutaminyl-tRNA(gln) + 5 L-glutamyl-tRNA(glu) + L-histidyl-tRNA(his) + 4 L-isoleucyl-tRNA(ile) + 20 L-leucyl-tRNA(leu) + 4 L-lysyl-tRNA(lys) + 5 L-methionyl-tRNA(met) + 3 L-phenylalanyl-tRNA(phe) + 9 L-prolyl-tRNA(pro) + 8 L-seryl-tRNA(ser) + 6 L-threonyl-tRNA(thr) + 4 L-tyrosyl-tRNA(tyr) + 11 L-valyl-tRNA(val) => 372 ADP + apo-[ACP] + 496 H+ + 372 Pi + 11 tRNA(ala) + 9 tRNA(arg) + tRNA(asn) + 8 tRNA(asp) + 2 tRNA(cys) + 7 tRNA(gln) + 5 tRNA(glu) + 6 tRNA(gly) + tRNA(his) + 4 tRNA(ile) + 20 tRNA(leu) + 4 tRNA(lys) + 5 tRNA(met) + 3 tRNA(phe) + 9 tRNA(pro) + 8 tRNA(ser) + 6 tRNA(thr) + 4 tRNA(tyr) + 11 tRNA(val)  (cytosol) Closed in the default model.

6. MAR05156
   261 ATP + 3 glycyl-tRNA(gly) + 262 H2O + 3 L-alanyl-tRNA(ala) + L-arginyl-tRNA(arg) + L-asparaginyl-tRNA(asn) + 13 L-aspartyl-tRNA(asp) + L-cysteinyl-tRNA(cys) + 3 L-glutaminyl-tRNA(gln) + 9 L-glutamyl-tRNA(glu) + L-histidyl-tRNA(his) + 8 L-isoleucyl-tRNA(ile) + 10 L-leucyl-tRNA(leu) + 7 L-lysyl-tRNA(lys) + 5 L-methionyl-tRNA(met) + 3 L-phenylalanyl-tRNA(phe) + 5 L-prolyl-tRNA(pro) + 3 L-seryl-tRNA(ser) + L-threonyl-tRNA(thr) + 4 L-tyrosyl-tRNA(tyr) + 6 L-valyl-tRNA(val) => 261 ADP + 334 H+ + mitoApo-[ACP] + 261 Pi + 3 tRNA(ala) + tRNA(arg) + tRNA(asn) + 13 tRNA(asp) + tRNA(cys) + 3 tRNA(gln) + 9 tRNA(glu) + 3 tRNA(gly) + tRNA(his) + 8 tRNA(ile) + 10 tRNA(leu) + 7 tRNA(lys) + 5 tRNA(met) + 3 tRNA(phe) + 5 tRNA(pro) + 3 tRNA(ser) + tRNA(thr) + 4 tRNA(tyr) + 6 tRNA(val)  (cytosol) Closed in the default model.

7. MAR05157
   249 ATP + 3 glycyl-tRNA(gly) + 250 H2O + 5 L-alanyl-tRNA(ala) + 4 L-arginyl-tRNA(arg) + L-asparaginyl-tRNA(asn) + 4 L-aspartyl-tRNA(asp) + 3 L-glutaminyl-tRNA(gln) + 8 L-glutamyl-tRNA(glu) + 4 L-isoleucyl-tRNA(ile) + 12 L-leucyl-tRNA(leu) + 9 L-lysyl-tRNA(lys) + 2 L-methionyl-tRNA(met) + 4 L-phenylalanyl-tRNA(phe) + 4 L-prolyl-tRNA(pro) + 9 L-seryl-tRNA(ser) + 3 L-threonyl-tRNA(thr) + L-tryptophanyl-tRNA(trp) + 7 L-valyl-tRNA(val) => 249 ADP + apoC1 + 333 H+ + 249 Pi + 5 tRNA(ala) + 4 tRNA(arg) + tRNA(asn) + 4 tRNA(asp) + 3 tRNA(gln) + 8 tRNA(glu) + 3 tRNA(gly) + 4 tRNA(ile) + 12 tRNA(leu) + 9 tRNA(lys) + 2 tRNA(met) + 4 tRNA(phe) + 4 tRNA(pro) + 9 tRNA(ser) + 3 tRNA(thr) + tRNA(trp) + 7 tRNA(val)  (cytosol)
   Genes: APOC1 Closed in the default model.

8. MAR05158
   303 ATP + 5 glycyl-tRNA(gly) + 304 H2O + 7 L-alanyl-tRNA(ala) + 2 L-arginyl-tRNA(arg) + L-asparaginyl-tRNA(asn) + 4 L-aspartyl-tRNA(asp) + 8 L-glutaminyl-tRNA(gln) + 8 L-glutamyl-tRNA(glu) + L-isoleucyl-tRNA(ile) + 15 L-leucyl-tRNA(leu) + 6 L-lysyl-tRNA(lys) + 3 L-methionyl-tRNA(met) + 4 L-phenylalanyl-tRNA(phe) + 5 L-prolyl-tRNA(pro) + 9 L-seryl-tRNA(ser) + 10 L-threonyl-tRNA(thr) + L-tryptophanyl-tRNA(trp) + 5 L-tyrosyl-tRNA(tyr) + 7 L-valyl-tRNA(val) => 303 ADP + apoC2 + 400 H+ + 303 Pi + 7 tRNA(ala) + 2 tRNA(arg) + tRNA(asn) + 4 tRNA(asp) + 8 tRNA(gln) + 8 tRNA(glu) + 5 tRNA(gly) + tRNA(ile) + 15 tRNA(leu) + 6 tRNA(lys) + 3 tRNA(met) + 4 tRNA(phe) + 5 tRNA(pro) + 9 tRNA(ser) + 10 tRNA(thr) + tRNA(trp) + 5 tRNA(tyr) + 7 tRNA(val)  (cytosol)
   Genes: APOC2 Closed in the default model.

9. MAR05159
   297 ATP + 3 glycyl-tRNA(gly) + 298 H2O + 15 L-alanyl-tRNA(ala) + 4 L-arginyl-tRNA(arg) + 7 L-aspartyl-tRNA(asp) + 6 L-glutaminyl-tRNA(gln) + 5 L-glutamyl-tRNA(glu) + L-histidyl-tRNA(his) + 11 L-leucyl-tRNA(leu) + 6 L-lysyl-tRNA(lys) + 3 L-methionyl-tRNA(met) + 4 L-phenylalanyl-tRNA(phe) + 3 L-prolyl-tRNA(pro) + 12 L-seryl-tRNA(ser) + 5 L-threonyl-tRNA(thr) + 3 L-tryptophanyl-tRNA(trp) + 2 L-tyrosyl-tRNA(tyr) + 9 L-valyl-tRNA(val) => 297 ADP + apoC3 + 394 H+ + 297 Pi + 15 tRNA(ala) + 4 tRNA(arg) + 7 tRNA(asp) + 6 tRNA(gln) + 5 tRNA(glu) + 3 tRNA(gly) + tRNA(his) + 11 tRNA(leu) + 6 tRNA(lys) + 3 tRNA(met) + 4 tRNA(phe) + 3 tRNA(pro) + 12 tRNA(ser) + 5 tRNA(thr) + 3 tRNA(trp) + 2 tRNA(tyr) + 9 tRNA(val)  (cytosol)
   Genes: APOC3 Closed in the default model.

10. MAR05160
   8022 ATP + 262 glycyl-tRNA(gly) + 8023 H2O + 134 L-alanyl-tRNA(ala) + 134 L-arginyl-tRNA(arg) + 138 L-asparaginyl-tRNA(asn) + 176 L-aspartyl-tRNA(asp) + 48 L-cysteinyl-tRNA(cys) + 110 L-glutaminyl-tRNA(gln) + 186 L-glutamyl-tRNA(glu) + 62 L-histidyl-tRNA(his) + 104 L-isoleucyl-tRNA(ile) + 166 L-leucyl-tRNA(leu) + 154 L-lysyl-tRNA(lys) + 48 L-methionyl-tRNA(met) + 98 L-phenylalanyl-tRNA(phe) + 114 L-prolyl-tRNA(pro) + 278 L-seryl-tRNA(ser) + 182 L-threonyl-tRNA(thr) + 60 L-tryptophanyl-tRNA(trp) + 98 L-tyrosyl-tRNA(tyr) + 122 L-valyl-tRNA(val) => 8022 ADP + fibrinogen + 10622 H+ + 8022 Pi + 134 tRNA(ala) + 134 tRNA(arg) + 138 tRNA(asn) + 176 tRNA(asp) + 48 tRNA(cys) + 110 tRNA(gln) + 186 tRNA(glu) + 262 tRNA(gly) + 62 tRNA(his) + 104 tRNA(ile) + 166 tRNA(leu) + 154 tRNA(lys) + 48 tRNA(met) + 98 tRNA(phe) + 114 tRNA(pro) + 278 tRNA(ser) + 182 tRNA(thr) + 60 tRNA(trp) + 98 tRNA(tyr) + 122 tRNA(val)  (cytosol)
   Genes: FGA Closed in the default model.

11. MAR05161
   1218 ATP + 31 glycyl-tRNA(gly) + 1219 H2O + 30 L-alanyl-tRNA(ala) + 9 L-arginyl-tRNA(arg) + 21 L-asparaginyl-tRNA(asn) + 25 L-aspartyl-tRNA(asp) + 12 L-cysteinyl-tRNA(cys) + 17 L-glutaminyl-tRNA(gln) + 25 L-glutamyl-tRNA(glu) + 13 L-histidyl-tRNA(his) + 18 L-isoleucyl-tRNA(ile) + 31 L-leucyl-tRNA(leu) + 35 L-lysyl-tRNA(lys) + 5 L-methionyl-tRNA(met) + 8 L-phenylalanyl-tRNA(phe) + 21 L-prolyl-tRNA(pro) + 18 L-seryl-tRNA(ser) + 22 L-threonyl-tRNA(thr) + 8 L-tryptophanyl-tRNA(trp) + 21 L-tyrosyl-tRNA(tyr) + 36 L-valyl-tRNA(val) => 1218 ADP + 1618 H+ + haptoglobin + 1218 Pi + 30 tRNA(ala) + 9 tRNA(arg) + 21 tRNA(asn) + 25 tRNA(asp) + 12 tRNA(cys) + 17 tRNA(gln) + 25 tRNA(glu) + 31 tRNA(gly) + 13 tRNA(his) + 18 tRNA(ile) + 31 tRNA(leu) + 35 tRNA(lys) + 5 tRNA(met) + 8 tRNA(phe) + 21 tRNA(pro) + 18 tRNA(ser) + 22 tRNA(thr) + 8 tRNA(trp) + 21 tRNA(tyr) + 36 tRNA(val)  (cytosol) Closed in the default model.

12. MAR05162
   2430 ATP + 62 glycyl-tRNA(gly) + 2431 H2O + 37 L-alanyl-tRNA(ala) + 42 L-arginyl-tRNA(arg) + 40 L-asparaginyl-tRNA(asn) + 36 L-aspartyl-tRNA(asp) + 48 L-cysteinyl-tRNA(cys) + 31 L-glutaminyl-tRNA(gln) + 56 L-glutamyl-tRNA(glu) + 24 L-histidyl-tRNA(his) + 22 L-isoleucyl-tRNA(ile) + 48 L-leucyl-tRNA(leu) + 49 L-lysyl-tRNA(lys) + 11 L-methionyl-tRNA(met) + 21 L-phenylalanyl-tRNA(phe) + 69 L-prolyl-tRNA(pro) + 56 L-seryl-tRNA(ser) + 61 L-threonyl-tRNA(thr) + 19 L-tryptophanyl-tRNA(trp) + 30 L-tyrosyl-tRNA(tyr) + 48 L-valyl-tRNA(val) => 2430 ADP + 3239 H+ + 2430 Pi + plasminogen + 37 tRNA(ala) + 42 tRNA(arg) + 40 tRNA(asn) + 36 tRNA(asp) + 48 tRNA(cys) + 31 tRNA(gln) + 56 tRNA(glu) + 62 tRNA(gly) + 24 tRNA(his) + 22 tRNA(ile) + 48 tRNA(leu) + 49 tRNA(lys) + 11 tRNA(met) + 21 tRNA(phe) + 69 tRNA(pro) + 56 tRNA(ser) + 61 tRNA(thr) + 19 tRNA(trp) + 30 tRNA(tyr) + 48 tRNA(val)  (cytosol)
   Genes: PLG Closed in the default model.

13. MAR05163
   1866 ATP + 49 glycyl-tRNA(gly) + 1867 H2O + 42 L-alanyl-tRNA(ala) + 44 L-arginyl-tRNA(arg) + 25 L-asparaginyl-tRNA(asn) + 35 L-aspartyl-tRNA(asp) + 26 L-cysteinyl-tRNA(cys) + 26 L-glutaminyl-tRNA(gln) + 51 L-glutamyl-tRNA(glu) + 13 L-histidyl-tRNA(his) + 22 L-isoleucyl-tRNA(ile) + 51 L-leucyl-tRNA(leu) + 29 L-lysyl-tRNA(lys) + 9 L-methionyl-tRNA(met) + 21 L-phenylalanyl-tRNA(phe) + 33 L-prolyl-tRNA(pro) + 38 L-seryl-tRNA(ser) + 36 L-threonyl-tRNA(thr) + 14 L-tryptophanyl-tRNA(trp) + 21 L-tyrosyl-tRNA(tyr) + 37 L-valyl-tRNA(val) => 1866 ADP + 2475 H+ + 1866 Pi + prothrombin + 42 tRNA(ala) + 44 tRNA(arg) + 25 tRNA(asn) + 35 tRNA(asp) + 26 tRNA(cys) + 26 tRNA(gln) + 51 tRNA(glu) + 49 tRNA(gly) + 13 tRNA(his) + 22 tRNA(ile) + 51 tRNA(leu) + 29 tRNA(lys) + 9 tRNA(met) + 21 tRNA(phe) + 33 tRNA(pro) + 38 tRNA(ser) + 36 tRNA(thr) + 14 tRNA(trp) + 21 tRNA(tyr) + 37 tRNA(val)  (cytosol)
   Genes: F2 Closed in the default model.

14. MAR05164
   2094 ATP + 52 glycyl-tRNA(gly) + 2095 H2O + 61 L-alanyl-tRNA(ala) + 27 L-arginyl-tRNA(arg) + 34 L-asparaginyl-tRNA(asn) + 45 L-aspartyl-tRNA(asp) + 40 L-cysteinyl-tRNA(cys) + 17 L-glutaminyl-tRNA(gln) + 42 L-glutamyl-tRNA(glu) + 19 L-histidyl-tRNA(his) + 15 L-isoleucyl-tRNA(ile) + 65 L-leucyl-tRNA(leu) + 58 L-lysyl-tRNA(lys) + 10 L-methionyl-tRNA(met) + 28 L-phenylalanyl-tRNA(phe) + 32 L-prolyl-tRNA(pro) + 41 L-seryl-tRNA(ser) + 30 L-threonyl-tRNA(thr) + 8 L-tryptophanyl-tRNA(trp) + 26 L-tyrosyl-tRNA(tyr) + 48 L-valyl-tRNA(val) => MAM00186c + 2094 ADP + 2790 H+ + 2094 Pi + 61 tRNA(ala) + 27 tRNA(arg) + 34 tRNA(asn) + 45 tRNA(asp) + 40 tRNA(cys) + 17 tRNA(gln) + 42 tRNA(glu) + 52 tRNA(gly) + 19 tRNA(his) + 15 tRNA(ile) + 65 tRNA(leu) + 58 tRNA(lys) + 10 tRNA(met) + 28 tRNA(phe) + 32 tRNA(pro) + 41 tRNA(ser) + 30 tRNA(thr) + 8 tRNA(trp) + 26 tRNA(tyr) + 48 tRNA(val)  (cytosol)
   Genes: TFRC

15. MAR05165
   951 ATP + 18 glycyl-tRNA(gly) + 952 H2O + 39 L-alanyl-tRNA(ala) + 34 L-arginyl-tRNA(arg) + L-asparaginyl-tRNA(asn) + 11 L-aspartyl-tRNA(asp) + 2 L-cysteinyl-tRNA(cys) + 32 L-glutaminyl-tRNA(gln) + 40 L-glutamyl-tRNA(glu) + 2 L-histidyl-tRNA(his) + 2 L-isoleucyl-tRNA(ile) + 41 L-leucyl-tRNA(leu) + 13 L-lysyl-tRNA(lys) + 8 L-methionyl-tRNA(met) + 4 L-phenylalanyl-tRNA(phe) + 8 L-prolyl-tRNA(pro) + 14 L-seryl-tRNA(ser) + 12 L-threonyl-tRNA(thr) + 8 L-tryptophanyl-tRNA(trp) + 4 L-tyrosyl-tRNA(tyr) + 24 L-valyl-tRNA(val) => 951 ADP + apoE + 1264 H+ + 951 Pi + 39 tRNA(ala) + 34 tRNA(arg) + tRNA(asn) + 11 tRNA(asp) + 2 tRNA(cys) + 32 tRNA(gln) + 40 tRNA(glu) + 18 tRNA(gly) + 2 tRNA(his) + 2 tRNA(ile) + 41 tRNA(leu) + 13 tRNA(lys) + 8 tRNA(met) + 4 tRNA(phe) + 8 tRNA(pro) + 14 tRNA(ser) + 12 tRNA(thr) + 8 tRNA(trp) + 4 tRNA(tyr) + 24 tRNA(val)  (cytosol)
   Genes: APOE

16. MAR05166, EC 3.4.24.19
   801 ATP + 11 glycyl-tRNA(gly) + 802 H2O + 23 L-alanyl-tRNA(ala) + 17 L-arginyl-tRNA(arg) + 5 L-asparaginyl-tRNA(asn) + 16 L-aspartyl-tRNA(asp) + 19 L-glutaminyl-tRNA(gln) + 30 L-glutamyl-tRNA(glu) + 6 L-histidyl-tRNA(his) + 41 L-leucyl-tRNA(leu) + 22 L-lysyl-tRNA(lys) + 4 L-methionyl-tRNA(met) + 8 L-phenylalanyl-tRNA(phe) + 10 L-prolyl-tRNA(pro) + 16 L-seryl-tRNA(ser) + 12 L-threonyl-tRNA(thr) + 5 L-tryptophanyl-tRNA(trp) + 7 L-tyrosyl-tRNA(tyr) + 15 L-valyl-tRNA(val) => 801 ADP + apoA1 + 1061 H+ + 801 Pi + 23 tRNA(ala) + 17 tRNA(arg) + 5 tRNA(asn) + 16 tRNA(asp) + 19 tRNA(gln) + 30 tRNA(glu) + 11 tRNA(gly) + 6 tRNA(his) + 41 tRNA(leu) + 22 tRNA(lys) + 4 tRNA(met) + 8 tRNA(phe) + 10 tRNA(pro) + 16 tRNA(ser) + 12 tRNA(thr) + 5 tRNA(trp) + 7 tRNA(tyr) + 15 tRNA(val)  (cytosol)
   Genes: BMP1 Closed in the default model.

17. MAR05167
   315 ATP + 5 glycyl-tRNA(gly) + 316 H2O + 8 L-alanyl-tRNA(ala) + 3 L-asparaginyl-tRNA(asn) + 7 L-aspartyl-tRNA(asp) + 5 L-cysteinyl-tRNA(cys) + 5 L-glutaminyl-tRNA(gln) + 10 L-glutamyl-tRNA(glu) + L-histidyl-tRNA(his) + 4 L-isoleucyl-tRNA(ile) + 6 L-leucyl-tRNA(leu) + 12 L-lysyl-tRNA(lys) + 3 L-methionyl-tRNA(met) + 9 L-phenylalanyl-tRNA(phe) + 3 L-prolyl-tRNA(pro) + 7 L-seryl-tRNA(ser) + 4 L-threonyl-tRNA(thr) + L-tryptophanyl-tRNA(trp) + L-tyrosyl-tRNA(tyr) + 11 L-valyl-tRNA(val) => 315 ADP + 415 H+ + 315 Pi + thioredoxin + 8 tRNA(ala) + 3 tRNA(asn) + 7 tRNA(asp) + 5 tRNA(cys) + 5 tRNA(gln) + 10 tRNA(glu) + 5 tRNA(gly) + tRNA(his) + 4 tRNA(ile) + 6 tRNA(leu) + 12 tRNA(lys) + 3 tRNA(met) + 9 tRNA(phe) + 3 tRNA(pro) + 7 tRNA(ser) + 4 tRNA(thr) + tRNA(trp) + tRNA(tyr) + 11 tRNA(val)  (cytosol)
   Evidence: PMID 14702039, 15164053, 16097034, 1874447, 1998498, 2176490, 2785919, 3170595 Closed in the default model.

18. MAR05168
   498 ATP + 10 glycyl-tRNA(gly) + 499 H2O + 11 L-alanyl-tRNA(ala) + 9 L-arginyl-tRNA(arg) + 4 L-asparaginyl-tRNA(asn) + 12 L-aspartyl-tRNA(asp) + 3 L-cysteinyl-tRNA(cys) + 10 L-glutaminyl-tRNA(gln) + 6 L-glutamyl-tRNA(glu) + 3 L-histidyl-tRNA(his) + 9 L-isoleucyl-tRNA(ile) + 15 L-leucyl-tRNA(leu) + 11 L-lysyl-tRNA(lys) + 4 L-methionyl-tRNA(met) + 6 L-phenylalanyl-tRNA(phe) + 12 L-prolyl-tRNA(pro) + 8 L-seryl-tRNA(ser) + 12 L-threonyl-tRNA(thr) + 2 L-tryptophanyl-tRNA(trp) + 2 L-tyrosyl-tRNA(tyr) + 17 L-valyl-tRNA(val) => 498 ADP + 666 H+ + mitothioredoxin + 498 Pi + 11 tRNA(ala) + 9 tRNA(arg) + 4 tRNA(asn) + 12 tRNA(asp) + 3 tRNA(cys) + 10 tRNA(gln) + 6 tRNA(glu) + 10 tRNA(gly) + 3 tRNA(his) + 9 tRNA(ile) + 15 tRNA(leu) + 11 tRNA(lys) + 4 tRNA(met) + 6 tRNA(phe) + 12 tRNA(pro) + 8 tRNA(ser) + 12 tRNA(thr) + 2 tRNA(trp) + 2 tRNA(tyr) + 17 tRNA(val)  (cytosol)
   Evidence: PMID 10591208, 12032145, 12080052, 15461802, 15489334, 16195549 Closed in the default model.

19. MAR05169
   855 ATP + 21 glycyl-tRNA(gly) + 856 H2O + 21 L-alanyl-tRNA(ala) + 20 L-arginyl-tRNA(arg) + 11 L-asparaginyl-tRNA(asn) + 10 L-aspartyl-tRNA(asp) + 5 L-cysteinyl-tRNA(cys) + 17 L-glutaminyl-tRNA(gln) + 22 L-glutamyl-tRNA(glu) + 6 L-histidyl-tRNA(his) + 10 L-isoleucyl-tRNA(ile) + 31 L-leucyl-tRNA(leu) + 19 L-lysyl-tRNA(lys) + 12 L-methionyl-tRNA(met) + 6 L-phenylalanyl-tRNA(phe) + 12 L-prolyl-tRNA(pro) + 20 L-seryl-tRNA(ser) + 12 L-threonyl-tRNA(thr) + 5 L-tryptophanyl-tRNA(trp) + 4 L-tyrosyl-tRNA(tyr) + 21 L-valyl-tRNA(val) => 855 ADP + 1147 H+ + 855 Pi + STAR + 21 tRNA(ala) + 20 tRNA(arg) + 11 tRNA(asn) + 10 tRNA(asp) + 5 tRNA(cys) + 17 tRNA(gln) + 22 tRNA(glu) + 21 tRNA(gly) + 6 tRNA(his) + 10 tRNA(ile) + 31 tRNA(leu) + 19 tRNA(lys) + 12 tRNA(met) + 6 tRNA(phe) + 12 tRNA(pro) + 20 tRNA(ser) + 12 tRNA(thr) + 5 tRNA(trp) + 4 tRNA(tyr) + 21 tRNA(val)  (cytosol) Closed in the default model.

20. MAR05170
   579 ATP + 13 glycyl-tRNA(gly) + 580 H2O + 10 L-alanyl-tRNA(ala) + 4 L-arginyl-tRNA(arg) + 3 L-asparaginyl-tRNA(asn) + 9 L-aspartyl-tRNA(asp) + 8 L-cysteinyl-tRNA(cys) + 4 L-glutaminyl-tRNA(gln) + 11 L-glutamyl-tRNA(glu) + 3 L-histidyl-tRNA(his) + 12 L-isoleucyl-tRNA(ile) + 28 L-leucyl-tRNA(leu) + 11 L-lysyl-tRNA(lys) + 4 L-methionyl-tRNA(met) + 5 L-phenylalanyl-tRNA(phe) + 19 L-prolyl-tRNA(pro) + 20 L-seryl-tRNA(ser) + 10 L-threonyl-tRNA(thr) + 3 L-tryptophanyl-tRNA(trp) + 4 L-tyrosyl-tRNA(tyr) + 12 L-valyl-tRNA(val) => 579 ADP + GM2A + 767 H+ + 579 Pi + 10 tRNA(ala) + 4 tRNA(arg) + 3 tRNA(asn) + 9 tRNA(asp) + 8 tRNA(cys) + 4 tRNA(gln) + 11 tRNA(glu) + 13 tRNA(gly) + 3 tRNA(his) + 12 tRNA(ile) + 28 tRNA(leu) + 11 tRNA(lys) + 4 tRNA(met) + 5 tRNA(phe) + 19 tRNA(pro) + 20 tRNA(ser) + 10 tRNA(thr) + 3 tRNA(trp) + 4 tRNA(tyr) + 12 tRNA(val)  (cytosol) Closed in the default model.

21. MAR05171
   975 ATP + 28 glycyl-tRNA(gly) + 976 H2O + 38 L-alanyl-tRNA(ala) + 23 L-arginyl-tRNA(arg) + 5 L-asparaginyl-tRNA(asn) + 14 L-aspartyl-tRNA(asp) + 6 L-cysteinyl-tRNA(cys) + 7 L-glutaminyl-tRNA(gln) + 15 L-glutamyl-tRNA(glu) + 10 L-histidyl-tRNA(his) + 6 L-isoleucyl-tRNA(ile) + 37 L-leucyl-tRNA(leu) + 14 L-lysyl-tRNA(lys) + 14 L-methionyl-tRNA(met) + 10 L-phenylalanyl-tRNA(phe) + 26 L-prolyl-tRNA(pro) + 25 L-seryl-tRNA(ser) + 10 L-threonyl-tRNA(thr) + 3 L-tryptophanyl-tRNA(trp) + 14 L-tyrosyl-tRNA(tyr) + 20 L-valyl-tRNA(val) => 975 ADP + apocytochrome-C + 1308 H+ + 975 Pi + 38 tRNA(ala) + 23 tRNA(arg) + 5 tRNA(asn) + 14 tRNA(asp) + 6 tRNA(cys) + 7 tRNA(gln) + 15 tRNA(glu) + 28 tRNA(gly) + 10 tRNA(his) + 6 tRNA(ile) + 37 tRNA(leu) + 14 tRNA(lys) + 14 tRNA(met) + 10 tRNA(phe) + 26 tRNA(pro) + 25 tRNA(ser) + 10 tRNA(thr) + 3 tRNA(trp) + 14 tRNA(tyr) + 20 tRNA(val)  (cytosol) Closed in the default model.

22. MAR05172
   1050 ATP + 18 glycyl-tRNA(gly) + 1051 H2O + 22 L-alanyl-tRNA(ala) + 12 L-arginyl-tRNA(arg) + 12 L-asparaginyl-tRNA(asn) + 26 L-aspartyl-tRNA(asp) + 6 L-cysteinyl-tRNA(cys) + 14 L-glutaminyl-tRNA(gln) + 15 L-glutamyl-tRNA(glu) + 9 L-histidyl-tRNA(his) + 12 L-isoleucyl-tRNA(ile) + 39 L-leucyl-tRNA(leu) + 18 L-lysyl-tRNA(lys) + 8 L-methionyl-tRNA(met) + 20 L-phenylalanyl-tRNA(phe) + 15 L-prolyl-tRNA(pro) + 31 L-seryl-tRNA(ser) + 25 L-threonyl-tRNA(thr) + 7 L-tryptophanyl-tRNA(trp) + 13 L-tyrosyl-tRNA(tyr) + 28 L-valyl-tRNA(val) => 1050 ADP + glycogenin + 1389 H+ + 1050 Pi + 22 tRNA(ala) + 12 tRNA(arg) + 12 tRNA(asn) + 26 tRNA(asp) + 6 tRNA(cys) + 14 tRNA(gln) + 15 tRNA(glu) + 18 tRNA(gly) + 9 tRNA(his) + 12 tRNA(ile) + 39 tRNA(leu) + 18 tRNA(lys) + 8 tRNA(met) + 20 tRNA(phe) + 15 tRNA(pro) + 31 tRNA(ser) + 25 tRNA(thr) + 7 tRNA(trp) + 13 tRNA(tyr) + 28 tRNA(val)  (cytosol)
   Evidence: PMID 10395894, 10721716, 15489334, 8602861, 8661012 Closed in the default model.

23. MAR05174
   1425 ATP + 32 glycyl-tRNA(gly) + 1426 H2O + 34 L-alanyl-tRNA(ala) + 22 L-arginyl-tRNA(arg) + 20 L-asparaginyl-tRNA(asn) + 22 L-aspartyl-tRNA(asp) + 10 L-cysteinyl-tRNA(cys) + 13 L-glutaminyl-tRNA(gln) + 31 L-glutamyl-tRNA(glu) + 16 L-histidyl-tRNA(his) + 25 L-isoleucyl-tRNA(ile) + 38 L-leucyl-tRNA(leu) + 35 L-lysyl-tRNA(lys) + 7 L-methionyl-tRNA(met) + 21 L-phenylalanyl-tRNA(phe) + 20 L-prolyl-tRNA(pro) + 43 L-seryl-tRNA(ser) + 25 L-threonyl-tRNA(thr) + 9 L-tryptophanyl-tRNA(trp) + 17 L-tyrosyl-tRNA(tyr) + 35 L-valyl-tRNA(val) => 1425 ADP + 1904 H+ + LPL + 1425 Pi + 34 tRNA(ala) + 22 tRNA(arg) + 20 tRNA(asn) + 22 tRNA(asp) + 10 tRNA(cys) + 13 tRNA(gln) + 31 tRNA(glu) + 32 tRNA(gly) + 16 tRNA(his) + 25 tRNA(ile) + 38 tRNA(leu) + 35 tRNA(lys) + 7 tRNA(met) + 21 tRNA(phe) + 20 tRNA(pro) + 43 tRNA(ser) + 25 tRNA(thr) + 9 tRNA(trp) + 17 tRNA(tyr) + 35 tRNA(val)  (cytosol) Closed in the default model.

24. PROTEIN_BS
   0.6 alanine + 0.377 arginine + 0.2881 asparagine + 0.359 aspartate + 0.145 cysteine + 0.386 glutamate + 0.322 glutamine + 0.538 glycine + 0.143 histidine + 0.324 isoleucine + 0.564 leucine + 0.57 lysine + 0.138 methionine + 0.219 phenylalanine + 0.313 proline + 0.43 serine + 0.386 threonine + 0.044 tryptophan + 0.182 tyrosine + 0.416 valine => [protein]  (cytosol) Closed in the default model.